One subsystem of 939 (emmaatlls/git_repository_emma), a genome-scale metabolic model of an organism or community that the file does not name: 7 reactions and 2 genes.
The model file names no subsystems; reactions are grouped by the subsystem or pathway that their identifiers have in BiGG, VMH, KEGG or MetaCyc, so a group may be only a fragment of its pathway.

1. 4 hydroxyphenylacetate 3 monooxygenase nadh, EC 1.14.14.9
   4 Hydroxyphenylacetic acid C8H8O3 + H+ + NADH + O2 → 3-4-Dihydroxyphenylacetate + H2O + NAD+  (cytosol)
   Genes: GFFONJ_00005
   Rhea 16681, 16682; KEGG R02698; MetaNetX MNXR137947

2. 3 4 dihydroxyphenylacetate 2 3 dioxygenase, EC 1.13.11.15
   3-4-Dihydroxyphenylacetate + O2 → 2-Hydroxy-5-carboxymethylmuconate-Semialdehyde + H+  (cytosol)
   Rhea 15633, 15634; KEGG R03303; MetaNetX MNXR94835

3. 4 carboxy 2 hydroxymuconate 6 semialdehyde dehydrogenase, EC 1.1.1.312, 1.2.1.60
   2-Hydroxy-5-carboxymethylmuconate-Semialdehyde + H2O + NAD+ → 5-Carboxymethyl-2-hydroxymuconate + 2 H+ + NADH  (cytosol)
   Rhea 15681, 15682; KEGG R04418; MetaNetX MNXR94997

4. 5 carboxymethyl 2 hydroxymuconate delta isomerase, EC 5.3.3.10
   5-Carboxymethyl-2-hydroxymuconate → 5-Carboxy-2-oxohept-3-enedioate  (cytosol)
   KEGG R04379; MetaNetX MNXR142618

5. 5 carboxy 2 oxohept 3 enedioate decarboxylation
   5-Carboxy-2-oxohept-3-enedioate + H+ → 2-Hydroxyhepta-2-4-dienedioate + CO2  (cytosol)
   Genes: GFFONJ_01564
   MetaNetX MNXR142617

6. 4 hydroxyphenylacetate 3 monooxygenase nadh, EC 1.14.14.9
   4-Hydroxyphenylacetate + H+ + NADH + O2 → 3-4-Dihydroxyphenylacetate + H2O + NAD+  (cytosol)
   Genes: GFFONJ_00005
   MetaNetX MNXR95019

7. 3 4 dihydroxyphenylacetate 2 3 dioxygenase, EC 1.13.11.15
   3-4-Dihydroxyphenylacetate + O2 → 2-Hydroxy-5-carboxymethylmuconate-Semialdehyde + H+  (cytosol)
   Rhea 15633, 15634; KEGG R03303; MetaNetX MNXR94835

Subsystem: 4 hydroxyphenylacetate catabolism